# Microbial metabolism in diverse environments - Tetrahymena thermophila
KEGG pathway tet01120
Organism: Tetrahymena thermophila (Eukaryotes > Protists > Alveolates > Ciliates)
Genes are placed on KEGG's reference pathway by orthology. The organism may not use every step.
Class: Pathway map

## Pentose phosphate pathway, non-oxidative phase, fructose-6P => ribose-5P (module M00007, complete in this genome)
Step 1: D-Fructose 6-phosphate + D-Glyceraldehyde 3-phosphate <=> D-Erythrose 4-phosphate + D-Xylulose 5-phosphate (R01067, EC 2.2.1.1). Catalysed by transketolase: TTHERM_00112550.
Step 2: D-Erythrose 4-phosphate + D-Fructose 6-phosphate <=> Sedoheptulose 7-phosphate + D-Glyceraldehyde 3-phosphate. Sedoheptulose 7-phosphate + D-Glyceraldehyde 3-phosphate <=> D-Erythrose 4-phosphate + D-Fructose 6-phosphate (R08575, EC 2.2.1.2). Catalysed by transaldolase: TTHERM_00043910.
Step 3: Sedoheptulose 7-phosphate + D-Glyceraldehyde 3-phosphate <=> D-Ribose 5-phosphate + D-Xylulose 5-phosphate (R01641, EC 2.2.1.1). Catalysed by transketolase: TTHERM_00112550.
Step 4: D-Xylulose 5-phosphate <=> D-Ribulose 5-phosphate. D-Ribulose 5-phosphate <=> D-Xylulose 5-phosphate (R01529, EC 5.1.3.1). Catalysed by ribulose-phosphate 3-epimerase: TTHERM_00492730.
Step 5: D-Ribulose 5-phosphate <=> D-Ribose 5-phosphate. D-Ribose 5-phosphate <=> D-Ribulose 5-phosphate (R01056, EC 5.3.1.6). Catalysed by ribose 5-phosphate isomerase B: TTHERM_000664068, TTHERM_00411870.

## Reductive pentose phosphate cycle (Calvin cycle) (module M00165, partly present)
Step 1: CO2 + D-Ribulose 1,5-bisphosphate <=> 3-Phospho-D-glycerate. Reaction R00024. No gene is listed for this step.
Step 2: 3-Phospho-D-glycerate <=> 3-Phospho-D-glyceroyl phosphate. ATP + 3-Phospho-D-glycerate <=> ADP + 3-Phospho-D-glyceroyl phosphate (R01512, EC 2.7.2.3). Catalysed by phosphoglycerate kinase: TTHERM_00929450.
Step 3: 3-Phospho-D-glyceroyl phosphate <=> D-Glyceraldehyde 3-phosphate. D-Glyceraldehyde 3-phosphate + Orthophosphate + NAD+ <=> 3-Phospho-D-glyceroyl phosphate + NADH + H+ (R01061, EC 1.2.1.12). Catalysed by glyceraldehyde 3-phosphate dehydrogenase (phosphorylating): TTHERM_00551160, TTHERM_00554190.
Step 4: D-Glyceraldehyde 3-phosphate <=> Glycerone phosphate (R01015, EC 5.3.1.1). Catalysed by triosephosphate isomerase (TIM): TTHERM_00185230.
Step 5: D-Glyceraldehyde 3-phosphate + Glycerone phosphate <=> D-Fructose 1,6-bisphosphate. D-Fructose 1,6-bisphosphate <=> Glycerone phosphate + D-Glyceraldehyde 3-phosphate (R01068, EC 4.1.2.13). Catalysed by fructose-bisphosphate aldolase, class I: TTHERM_00487090.
Step 6: D-Fructose 1,6-bisphosphate <=> D-Fructose 6-phosphate. D-Fructose 1,6-bisphosphate + H2O <=> D-Fructose 6-phosphate + Orthophosphate (R00762, EC 3.1.3.11). Catalysed by fructose-1,6-bisphosphatase I: TTHERM_00058590, TTHERM_01035580.
Step 7: D-Fructose 6-phosphate + D-Glyceraldehyde 3-phosphate <=> D-Erythrose 4-phosphate + D-Xylulose 5-phosphate. Reaction R01067 (TTHERM_00112550), as in step 1 of module M00007.
Step 8: D-Erythrose 4-phosphate + Glycerone phosphate <=> Sedoheptulose 1,7-bisphosphate. Sedoheptulose 1,7-bisphosphate <=> Glycerone phosphate + D-Erythrose 4-phosphate (R01829, EC 4.1.2.13). Catalysed by fructose-bisphosphate aldolase, class I: TTHERM_00487090.
Step 9: From the product of step 7: D-Erythrose 4-phosphate + D-Fructose 6-phosphate <=> Sedoheptulose 7-phosphate + D-Glyceraldehyde 3-phosphate. Reaction R08575 (TTHERM_00043910), as in step 2 of module M00007.
Step 10: From the product of step 8: Sedoheptulose 1,7-bisphosphate <=> Sedoheptulose 7-phosphate. Sedoheptulose 1,7-bisphosphate + H2O <=> Sedoheptulose 7-phosphate + Orthophosphate (R01845, EC 3.1.3.37). Catalysed by sedoheptulose-bisphosphatase: TTHERM_00825540.
Step 11: Sedoheptulose 7-phosphate + D-Glyceraldehyde 3-phosphate <=> D-Ribose 5-phosphate + D-Xylulose 5-phosphate. Reaction R01641 (TTHERM_00112550), as in step 3 of module M00007.
Step 12: D-Ribose 5-phosphate <=> D-Ribulose 5-phosphate. Reaction R01056 (TTHERM_000664068, TTHERM_00411870), as in step 5 of module M00007.
Step 13: From the product of step 11: D-Xylulose 5-phosphate <=> D-Ribulose 5-phosphate. Reaction R01529 (TTHERM_00492730), as in step 4 of module M00007.
Step 14: D-Ribulose 5-phosphate <=> D-Ribulose 1,5-bisphosphate. Reaction R01523. No gene is listed for this step.

## Pentose phosphate pathway (Pentose phosphate cycle) (module M00004, partly present)
Step 1: beta-D-Glucose 6-phosphate <=> D-Glucono-1,5-lactone 6-phosphate. Reaction R02736 or R10907. No gene is listed for this step.
Step 2: D-Glucono-1,5-lactone 6-phosphate <=> 6-Phospho-D-gluconate. Reaction R02035. No gene is listed for this step.
Step 3: 6-Phospho-D-gluconate <=> D-Ribulose 5-phosphate. Reaction R01528 or R10221. No gene is listed for this step.
Step 4: D-Ribulose 5-phosphate <=> D-Xylulose 5-phosphate. Reaction R01529 (TTHERM_00492730), as in step 4 of module M00007.
Step 5: From the product of step 3: D-Ribulose 5-phosphate <=> D-Ribose 5-phosphate. Reaction R01056 (TTHERM_000664068, TTHERM_00411870), as in step 5 of module M00007.
Step 6: D-Ribose 5-phosphate + D-Xylulose 5-phosphate <=> Sedoheptulose 7-phosphate + D-Glyceraldehyde 3-phosphate. Reaction R01641 (TTHERM_00112550), as in step 3 of module M00007.
Step 7: Sedoheptulose 7-phosphate + D-Glyceraldehyde 3-phosphate <=> D-Erythrose 4-phosphate + D-Fructose 6-phosphate. Reaction R08575 (TTHERM_00043910), as in step 2 of module M00007.
Step 8: D-Erythrose 4-phosphate + D-Xylulose 5-phosphate <=> D-Fructose 6-phosphate + D-Glyceraldehyde 3-phosphate. Reaction R01067 (TTHERM_00112550), as in step 1 of module M00007.
Step 9: D-Fructose 6-phosphate <=> alpha-D-Glucose 6-phosphate. alpha-D-Glucose 6-phosphate <=> D-Fructose 6-phosphate (R13199, EC 5.3.1.9). Catalysed by glucose-6-phosphate isomerase: TTHERM_01108700.
Step 10: alpha-D-Glucose 6-phosphate <=> beta-D-Glucose 6-phosphate (R02739, EC 5.3.1.9). Catalysed by glucose-6-phosphate isomerase: TTHERM_01108700.

## C4-dicarboxylic acid cycle, phosphoenolpyruvate carboxykinase type (module M00170, partly present)
Step 1: Phosphoenolpyruvate <=> Oxaloacetate. Reaction R00345. No gene is listed for this step.
Step 2: Oxaloacetate <=> L-Aspartate. L-Aspartate + 2-Oxoglutarate <=> Oxaloacetate + L-Glutamate (R00355, EC 2.6.1.1). Catalysed by aspartate aminotransferase, cytoplasmic: TTHERM_01369760; aspartate aminotransferase, mitochondrial: TTHERM_00192090.
Step 3: L-Aspartate <=> Oxaloacetate. Reaction R00355 (TTHERM_01369760, TTHERM_00192090), as in step 2 of module M00170.
Step 4: Oxaloacetate <=> Phosphoenolpyruvate. ATP + Oxaloacetate <=> ADP + Phosphoenolpyruvate + CO2 (R00341, EC 4.1.1.49). Catalysed by phosphoenolpyruvate carboxykinase (ATP): TTHERM_00420030.

## Further reactions
  3-Hydroxypropionyl-CoA <=> Propenoyl-CoA. 3-Hydroxypropionyl-CoA <=> Propenoyl-CoA + H2O (R03045, EC 4.2.1.17). Catalysed by enoyl-CoA hydratase: TTHERM_00055990.
  Succinate <=> Fumarate. Quinone + Succinate <=> Hydroquinone + Fumarate (R02164, EC 1.3.5.1). Catalysed by succinate dehydrogenase (ubiquinone) flavoprotein subunit: TTHERM_00047080; succinate dehydrogenase (ubiquinone) iron-sulfur subunit: TTHERM_00241700.
  Fumarate <=> (S)-Malate. (S)-Malate <=> Fumarate + H2O (R01082, EC 4.2.1.2). Catalysed by fumarate hydratase, class II: TTHERM_01308050.
  Crotonoyl-CoA <=> (S)-3-Hydroxybutanoyl-CoA. (S)-3-Hydroxybutanoyl-CoA <=> Crotonoyl-CoA + H2O (R03026, EC 4.2.1.17). Catalysed by enoyl-CoA hydratase: TTHERM_00055990.
  Acetoacetyl-CoA <=> Acetyl-CoA. 2 Acetyl-CoA <=> CoA + Acetoacetyl-CoA (R00238, EC 2.3.1.9). Catalysed by acetyl-CoA C-acetyltransferase: TTHERM_000091579, TTHERM_00277470, TTHERM_00926980.
  Oxaloacetate <=> (S)-Malate. (S)-Malate + NAD+ <=> Oxaloacetate + NADH + H+ (R00342, EC 1.1.1.37). Catalysed by malate dehydrogenase: TTHERM_00030190, TTHERM_00052260, TTHERM_00237500; malate dehydrogenase: TTHERM_01029960.
  2-Oxoglutarate <=> Isocitrate. Isocitrate + NADP+ <=> 2-Oxoglutarate + CO2 + NADPH + H+ (R00267, EC 1.1.1.42). Catalysed by isocitrate dehydrogenase: TTHERM_00196200, TTHERM_00794110.
  Isocitrate <=> cis-Aconitate. Isocitrate <=> cis-Aconitate + H2O (R01900, EC 4.2.1.3). Catalysed by aconitate hydratase: TTHERM_00037470, TTHERM_00191800.
  cis-Aconitate <=> Citrate. Citrate <=> cis-Aconitate + H2O (R01325, EC 4.2.1.3). Catalysed by aconitate hydratase: TTHERM_00037470, TTHERM_00191800.
  Oxaloacetate + Acetyl-CoA <=> Citrate. Citrate + CoA <=> Acetyl-CoA + H2O + Oxaloacetate (R00351, EC 2.3.3.1). Catalysed by citrate synthase: TTHERM_00049070, TTHERM_00318570, TTHERM_00383610, TTHERM_00529790, TTHERM_00537060.
  Isocitrate <=> Oxalosuccinate. Isocitrate + NADP+ <=> Oxalosuccinate + NADPH + H+ (R01899, EC 1.1.1.42). Catalysed by isocitrate dehydrogenase: TTHERM_00196200, TTHERM_00794110.
  Oxalosuccinate <=> 2-Oxoglutarate. Oxalosuccinate <=> 2-Oxoglutarate + CO2 (R00268, EC 1.1.1.42). Catalysed by isocitrate dehydrogenase: TTHERM_00196200, TTHERM_00794110.
  2-Oxoglutarate <=> L-Glutamate. L-Glutamate + NADP+ + H2O <=> 2-Oxoglutarate + Ammonia + NADPH + H+ (R00248, EC 1.4.1.3). Catalysed by glutamate dehydrogenase (NAD(P)+): TTHERM_00787250, TTHERM_01048110, TTHERM_01049200.
  Glutaryl-CoA <=> Crotonoyl-CoA. Glutaryl-CoA + Electron-transferring flavoprotein <=> Crotonoyl-CoA + Reduced electron-transferring flavoprotein + CO2 (R02488, EC 1.3.8.6). Catalysed by glutaryl-CoA dehydrogenase: TTHERM_00138150.
  Glycine <=> L-Serine. 5,10-Methylenetetrahydrofolate + Glycine + H2O <=> Tetrahydrofolate + L-Serine (R00945, EC 2.1.2.1). Catalysed by glycine hydroxymethyltransferase: TTHERM_00193410, TTHERM_00463450.
  2-Phospho-D-glycerate <=> Phosphoenolpyruvate. 2-Phospho-D-glycerate <=> Phosphoenolpyruvate + H2O (R00658, EC 4.2.1.11). Catalysed by enolase 1/2/3: TTHERM_00046480, TTHERM_000474969, TTHERM_00486480.
  5-Carboxy-2-pentenoyl-CoA <=> (3S)-3-Hydroxyadipyl-CoA. 5-Carboxy-2-pentenoyl-CoA + H2O <=> (3S)-3-Hydroxyadipyl-CoA (R06942, EC 4.2.1.17). Catalysed by enoyl-CoA hydratase: TTHERM_00055990.
  Pyruvate <=> L-Alanine. L-Alanine + 2-Oxoglutarate <=> Pyruvate + L-Glutamate (R00258, EC 2.6.1.2). Catalysed by alanine transaminase: TTHERM_00302100.
  (2R)-3-Sulfolactate <=> 3-Sulfopyruvate. (2R)-3-Sulfolactate + NAD+ <=> 3-Sulfopyruvate + NADH + H+ (R07136, EC 1.1.1.37). Catalysed by malate dehydrogenase: TTHERM_00030190, TTHERM_00052260, TTHERM_00237500; malate dehydrogenase: TTHERM_01029960.
  3-Oxopropanoate <=> Acetyl-CoA. 3-Oxopropanoate + CoA + NAD+ <=> Acetyl-CoA + CO2 + NADH + H+ (R00705, EC 1.2.1.18, 1.2.1.27). Catalysed by malonate-semialdehyde dehydrogenase (acetylating) / methylmalonate-semialdehyde dehydrogenase: TTHERM_00299840.
  3-Oxopropanoate <=> Acetyl-CoA. 3-Oxopropanoate + CoA + NADP+ <=> Acetyl-CoA + CO2 + NADPH + H+ (R00706, EC 1.2.1.18). Catalysed by malonate-semialdehyde dehydrogenase (acetylating) / methylmalonate-semialdehyde dehydrogenase: TTHERM_00299840.
  Glycerone <=> Glycerone phosphate. ATP + Glycerone <=> ADP + Glycerone phosphate (R01011, EC 2.7.1.29). Catalysed by triose/dihydroxyacetone kinase / FAD-AMP lyase (cyclizing): TTHERM_00038820.
  D-Fructose 6-phosphate <=> D-Fructose 1,6-bisphosphate. ATP + D-Fructose 6-phosphate <=> ADP + D-Fructose 1,6-bisphosphate (R00756, EC 2.7.1.11). Catalysed by 6-phosphofructokinase 1: TTHERM_00170320, TTHERM_00338460, TTHERM_00338470.
  Acetaldehyde <=> Acetate. Acetaldehyde + NAD+ + H2O <=> Acetate + NADH + H+ (R00710, EC 1.2.1.3). Catalysed by aldehyde dehydrogenase (NAD+): TTHERM_00405530, TTHERM_00530250, TTHERM_00729250; aldehyde dehydrogenase family 7 member A1: TTHERM_00678220.
  Glycolate <=> Glyoxylate. Glycolate + Oxygen <=> Glyoxylate + Hydrogen peroxide (R00475, EC 1.1.3.15). Catalysed by (S)-2-hydroxy-acid oxidase: TTHERM_00290670.
  Succinate <=> Succinyl-CoA. ITP + Succinate + CoA <=> IDP + Orthophosphate + Succinyl-CoA (R00727, EC 6.2.1.4). Catalysed by succinyl-CoA synthetase alpha subunit: TTHERM_00068140; succinyl-CoA synthetase beta subunit: TTHERM_00079540, TTHERM_00437600, TTHERM_00535260.
  Fumarate + Acetoacetate <=> 4-Fumarylacetoacetate. Acetoacetate + Fumarate <=> 4-Fumarylacetoacetate + H2O (R01364, EC 3.7.1.2). Catalysed by fumarylacetoacetase: TTHERM_00044990.
  (S)-Malate <=> Glyoxylate. (S)-Malate + CoA <=> Acetyl-CoA + H2O + Glyoxylate (R00472, EC 2.3.3.9). Catalysed by malate synthase: TTHERM_00878160.
  Pyruvate <=> Phosphoenolpyruvate. ATP + Pyruvate <=> ADP + Phosphoenolpyruvate (R00200, EC 2.7.1.40). Catalysed by pyruvate kinase: TTHERM_00118600, TTHERM_00145990, TTHERM_01016110, TTHERM_01205300.
  Phosphoenolpyruvate <=> 3-Phosphonopyruvate (R00661, EC 5.4.2.9). Catalysed by phosphoenolpyruvate phosphomutase: TTHERM_00022810.
  3-Phosphonopyruvate <=> Phosphonoacetaldehyde. 3-Phosphonopyruvate <=> Phosphonoacetaldehyde + CO2 (R04053, EC 4.1.1.82). Catalysed by phosphonopyruvate decarboxylase: TTHERM_01287980.
  Pyruvate <=> Acetyl-CoA. Pyruvate + CoA + NAD+ <=> Acetyl-CoA + CO2 + NADH + H+ (R00209, EC 1.2.1.104). Catalysed by pyruvate dehydrogenase E1 component subunit alpha: TTHERM_00193230; pyruvate dehydrogenase E1 component subunit beta: TTHERM_000784559, TTHERM_00979780; dihydrolipoyl dehydrogenase: TTHERM_00043870; pyruvate dehydrogenase E2 component (dihydrolipoyllysine-residue acetyltransferase): TTHERM_00530750.
  L-Glutamate <=> 2-Oxoglutarate. L-Glutamate + NAD+ + H2O <=> 2-Oxoglutarate + Ammonia + NADH + H+ (R00243, EC 1.4.1.3). Catalysed by glutamate dehydrogenase (NAD(P)+): TTHERM_00787250, TTHERM_01048110, TTHERM_01049200.
  2-Oxoglutarate <=> Succinyl-CoA. 2-Oxoglutarate + CoA + NAD+ <=> Succinyl-CoA + CO2 + NADH + H+ (R08549, EC 1.2.1.105). Catalysed by 2-oxoglutarate dehydrogenase E1 component: TTHERM_00193640, TTHERM_00268070; dihydrolipoyl dehydrogenase: TTHERM_00043870; 2-oxoglutarate dehydrogenase E2 component (dihydrolipoamide succinyltransferase): TTHERM_00105450.
  L-Glutamate <=> L-Glutamyl-tRNA(Glu). tRNA(Glu) + L-Glutamate + ATP <=> L-Glutamyl-tRNA(Glu) + Diphosphate + AMP (R05578, EC 6.1.1.17). Catalysed by glutamyl-tRNA synthetase: TTHERM_00420680, TTHERM_00974260.
  5-Aminolevulinate <=> Porphobilinogen. 2 5-Aminolevulinate <=> Porphobilinogen + 2 H2O (R00036, EC 4.2.1.24). Catalysed by porphobilinogen synthase: TTHERM_00636900.
  Porphobilinogen <=> Hydroxymethylbilane. 4 Porphobilinogen + H2O <=> Hydroxymethylbilane + 4 Ammonia (R00084, EC 2.5.1.61). Catalysed by hydroxymethylbilane synthase: TTHERM_00317210.
  Isocitrate <=> Glyoxylate. Isocitrate <=> Succinate + Glyoxylate (R00479, EC 4.1.3.1). Catalysed by isocitrate/methylisocitrate lyase: TTHERM_01141570.
  Isocitrate <=> 2-Oxoglutarate. Isocitrate + NAD+ <=> 2-Oxoglutarate + CO2 + NADH + H+ (R00709, EC 1.1.1.41). Catalysed by isocitrate dehydrogenase (NAD+): TTHERM_00344030, TTHERM_00723390.
  D-Ribose 5-phosphate <=> 5-Phospho-alpha-D-ribose 1-diphosphate. ATP + D-Ribose 5-phosphate <=> AMP + 5-Phospho-alpha-D-ribose 1-diphosphate (R01049, EC 2.7.6.1). Catalysed by ribose-phosphate pyrophosphokinase: TTHERM_00522760, TTHERM_00537300.
  L-2-Aminoadipate 6-semialdehyde <=> L-2-Aminoadipate. L-2-Aminoadipate 6-semialdehyde + NAD+ + H2O <=> L-2-Aminoadipate + NADH + H+ (R03102, EC 1.2.1.31). Catalysed by aldehyde dehydrogenase family 7 member A1: TTHERM_00678220.
  L-2-Aminoadipate 6-semialdehyde <=> L-2-Aminoadipate. L-2-Aminoadipate 6-semialdehyde + NADP+ + H2O <=> L-2-Aminoadipate + NADPH + H+ (R03103, EC 1.2.1.31). Catalysed by aldehyde dehydrogenase family 7 member A1: TTHERM_00678220.
  Hydrogen sulfide + O-Acetyl-L-serine <=> Acetate + L-Cysteine. O-Acetyl-L-serine + Hydrogen sulfide <=> L-Cysteine + Acetate (R00897, EC 2.5.1.47). Catalysed by cysteine synthase: TTHERM_00189320.
  L-Serine <=> 5,10-Methylenetetrahydromethanopterin. L-Serine + 5,6,7,8-Tetrahydromethanopterin <=> 5,10-Methylenetetrahydromethanopterin + Glycine + H2O (R09099, EC 2.1.2.1). Catalysed by glycine hydroxymethyltransferase: TTHERM_00193410, TTHERM_00463450.
  2-Phospho-D-glycerate <=> 3-Phospho-D-glycerate (R01518, EC 5.4.2.11). Catalysed by 2,3-bisphosphoglycerate-dependent phosphoglycerate mutase: TTHERM_00571980, TTHERM_00641240.
  alpha-D-Glucose 6-phosphate <=> beta-D-Fructose 6-phosphate (R02740, EC 5.3.1.9). Catalysed by glucose-6-phosphate isomerase: TTHERM_01108700.
  Homogentisate <=> 4-Maleylacetoacetate. Homogentisate + Oxygen <=> 4-Maleylacetoacetate (R02519, EC 1.13.11.5). Catalysed by homogentisate 1,2-dioxygenase: TTHERM_00446240.
  4-Maleylacetoacetate <=> 4-Fumarylacetoacetate (R03181, EC 5.2.1.2). Catalysed by maleylacetoacetate isomerase: TTHERM_00575360.
  3-Fumarylpyruvate <=> Fumarate + Pyruvate. 3-Fumarylpyruvate + H2O <=> Fumarate + Pyruvate (R01085, EC 3.7.1.5). Catalysed by acylpyruvate hydrolase: TTHERM_00134770, TTHERM_00294700, TTHERM_00355270.
  Ammonia <=> L-Glutamine. ATP + L-Glutamate + Ammonia <=> ADP + Orthophosphate + L-Glutamine (R00253, EC 6.3.1.2). Catalysed by glutamine synthetase: TTHERM_01084100, TTHERM_01084110.
  Sulfate <=> Adenylyl sulfate. ADP + Sulfate <=> Orthophosphate + Adenylyl sulfate (R00530, EC 2.7.7.5). Catalysed by sulfate adenylyltransferase (ADP) / ATP adenylyltransferase: TTHERM_00658840.
  3'-Phosphoadenylyl sulfate <=> Adenylyl sulfate. 3'-Phosphoadenylyl sulfate + H2O <=> Adenylyl sulfate + Orthophosphate (R00508, EC 3.1.3.7). Catalysed by 3'(2'), 5'-bisphosphate nucleotidase: TTHERM_000318619.
  Hydrogen sulfide <=> S-Sulfanylglutathione. Hydrogen sulfide + Glutathione + Quinone <=> S-Sulfanylglutathione + Hydroquinone (R11929, EC 1.8.5.8). Catalysed by eukaryotic sulfide quinone oxidoreductase: TTHERM_01513260.
  Thiosulfate <=> Sulfite. Thiosulfate + Cyanide ion <=> Sulfite + Thiocyanate (R01931, EC 2.8.1.1). Catalysed by thiosulfate/3-mercaptopyruvate sulfurtransferase: TTHERM_00920760.
  D-Glucose 1-phosphate <=> UDP-glucose. UTP + D-Glucose 1-phosphate <=> Diphosphate + UDP-glucose (R00289, EC 2.7.7.64). Catalysed by UDP-sugar pyrophosphorylase: TTHERM_00929520, TTHERM_00951720.
  UDP-glucose <=> UDP-glucuronate. UDP-glucose + H2O + 2 NAD+ <=> UDP-glucuronate + 2 NADH + 2 H+ (R00286, EC 1.1.1.22). Catalysed by UDPglucose 6-dehydrogenase: TTHERM_00494360.
  (R)-Lactate <=> Pyruvate. (R)-Lactate + NAD+ <=> Pyruvate + NADH + H+ (R00704, EC 1.1.1.28). Catalysed by D-lactate dehydrogenase: TTHERM_01014570.
  Ethanol <=> Acetaldehyde. Ethanol + NADP+ <=> Acetaldehyde + NADPH + H+ (R00746, EC 1.1.1.2). Catalysed by alcohol dehydrogenase (NADP+): TTHERM_00476470.
  D-Fructose 1-phosphate <=> Glycerone phosphate. D-Fructose 1-phosphate <=> Glycerone phosphate + D-Glyceraldehyde (R02568, EC 4.1.2.13). Catalysed by fructose-bisphosphate aldolase, class I: TTHERM_00487090.
  alpha-D-Glucose <=> beta-D-Glucose (R01602, EC 5.1.3.3). Catalysed by aldose 1-epimerase: TTHERM_00566660.
  beta-D-Glucose <=> beta-D-Glucose 6-phosphate. ATP + beta-D-Glucose <=> ADP + beta-D-Glucose 6-phosphate (R01600, EC 2.7.1.2). Catalysed by glucokinase: TTHERM_00388400.
  beta-D-Glucose <=> beta-D-Glucose 6-phosphate. beta-D-Glucose + ADP <=> beta-D-Glucose 6-phosphate + AMP (R09086, EC 2.7.1.147). Catalysed by ADP-dependent glucokinase: TTHERM_00058840.
  alpha-D-Glucose <=> alpha-D-Glucose 6-phosphate. ATP + alpha-D-Glucose <=> ADP + alpha-D-Glucose 6-phosphate (R01786, EC 2.7.1.2). Catalysed by glucokinase: TTHERM_00388400.
  alpha-D-Glucose <=> alpha-D-Glucose 6-phosphate. alpha-D-Glucose + ADP <=> alpha-D-Glucose 6-phosphate + AMP (R09085, EC 2.7.1.147). Catalysed by ADP-dependent glucokinase: TTHERM_00058840.
  D-Glucose 1-phosphate <=> alpha-D-Glucose 6-phosphate (R00959, EC 5.4.2.2). Catalysed by phosphoglucomutase: TTHERM_00577080.
  Benzoyl phosphate <=> Benzoate. Benzoyl phosphate + H2O <=> Benzoate + Orthophosphate (R01421, EC 3.6.1.7). Catalysed by acylphosphatase: TTHERM_00561809.
  D-Glucuronate 1-phosphate <=> UDP-glucuronate. UTP + D-Glucuronate 1-phosphate <=> Diphosphate + UDP-glucuronate (R01381, EC 2.7.7.64). Catalysed by UDP-sugar pyrophosphorylase: TTHERM_00929520, TTHERM_00951720.
  6-Hydroxyhexanoic acid <=> Adipate semialdehyde. 6-Hydroxyhexanoic acid + NADP+ <=> Adipate semialdehyde + NADPH + H+ (R05231, EC 1.1.1.2). Catalysed by alcohol dehydrogenase (NADP+): TTHERM_00476470.
  LL-2,6-Diaminoheptanedioate <=> meso-2,6-Diaminoheptanedioate (R02735, EC 5.1.1.7). Catalysed by diaminopimelate epimerase: TTHERM_00128420.
  D-Allose 6-phosphate <=> D-Allulose 6-phosphate (R09030, EC 5.3.1.6). Catalysed by ribose 5-phosphate isomerase B: TTHERM_000664068, TTHERM_00411870.
  3-Hydroxy-3-(4-methylpent-3-en-1-yl)glutaryl-CoA <=> 7-Methyl-3-oxo-6-octenoyl-CoA. 3-Hydroxy-3-(4-methylpent-3-en-1-yl)glutaryl-CoA <=> 7-Methyl-3-oxo-6-octenoyl-CoA + Acetate (R08090, EC 4.1.3.4). Catalysed by hydroxymethylglutaryl-CoA lyase: TTHERM_00686100.
  O-Phospho-L-serine <=> 3-Phosphonooxypyruvate. O-Phospho-L-serine + 2-Oxoglutarate <=> 3-Phosphonooxypyruvate + L-Glutamate (R04173, EC 2.6.1.52). Catalysed by phosphoserine aminotransferase: TTHERM_00418290.
  Chloroacetaldehyde <=> Chloroacetic acid. Chloroacetaldehyde + NAD+ + H2O <=> Chloroacetic acid + NADH + H+ (R05286, EC 1.2.1.3). Catalysed by aldehyde dehydrogenase (NAD+): TTHERM_00405530, TTHERM_00530250, TTHERM_00729250.
  trans-3-Chloroallyl aldehyde <=> trans-3-Chloroacrylic acid. trans-3-Chloroallyl aldehyde + H2O <=> trans-3-Chloroacrylic acid + 2 H+ (R05237, EC 1.2.1.3). Catalysed by aldehyde dehydrogenase (NAD+): TTHERM_00405530, TTHERM_00530250, TTHERM_00729250.
  cis-3-Chloroallyl aldehyde <=> cis-3-Chloroacrylic acid. cis-3-Chloroallyl aldehyde + H2O <=> cis-3-Chloroacrylic acid + 2 H+ (R05238, EC 1.2.1.3). Catalysed by aldehyde dehydrogenase (NAD+): TTHERM_00405530, TTHERM_00530250, TTHERM_00729250.

## Other genes on the map
  TTHERM_00942980: CAIB/BAIF CoA-transferase family protein [K01796; EC 5.1.99.4]
  TTHERM_00375130: methylisocitrate lyase [K03417; EC 4.1.3.30]

## Modules complete in this genome
  Pentose phosphate pathway, non-oxidative phase, fructose-6P => ribose-5P (M00007)
